Path2Models BMID000000141144: D-Glutamine and D-glutamate metabolism
Organism: Pseudomonas fluorescens (strain Pf0-1)
7 reactions and 31 genes.
The model assigns no subsystems; reactions are grouped by the KEGG pathway of their KEGG reaction, so a group may be only a fragment of its pathway. Arrows are two-way because the pipeline did not curate directions.

- H2O + L-glutamine zwitterion ⇌ NH4(+) + L-glutamate in the intracellular. L-Glutamine amidohydrolase (EC 1.4.1.13, 1.4.7.1, 3.5.1.2, 3.5.1.38, 4.3.3.6, 6.3.5.4, 6.3.5.5), encoded by Pfl01_3373 or Pfl01_1917 or Pfl01_0344 or Pfl01_2057 or Pfl01_2122 or Pfl01_2143 or Pfl01_2828 or Pfl01_4259 or Pfl01_5407 or Pfl01_5408 or MetaCyc_GJBD_4004_MONOMER or MetaCyc_GJBD_4625_MONOMER or MetaCyc_GJBD_421_MONOMER or MetaCyc_GJBD_422_MONOMER or MetaCyc_GJBD_781_MONOMER or MetaCyc_GJBD_782_MONOMER or MetaCyc_GJBD_3421_MONOMER or MetaCyc_GJBD_4154_MONOMER.
- H2O + NAD(+) + L-glutamate ⇌ H(+) + NADH(2-) + NH4(+) + 2-oxoglutarate in the intracellular. L-glutamate:NAD+ oxidoreductase (deaminating) (EC 1.4.1.2, 1.4.1.3, 1.4.1.4), encoded by Pfl01_3206 or Pfl01_4874 or Pfl01_0413 or Pfl01_0414 or Pfl01_3442 or MetaCyc_GJBD_3254_MONOMER.
- H2O + NADP(+) + L-glutamate ⇌ H(+) + NH4(+) + 2-oxoglutarate + NADPH in the intracellular. L-Glutamate:NADP+ oxidoreductase (deaminating) (EC 1.4.1.13, 1.4.1.2, 1.4.1.3, 1.4.1.4), encoded by Pfl01_4874 or Pfl01_0413 or Pfl01_0414 or Pfl01_3206 or Pfl01_3442 or MetaCyc_GJBD_421_MONOMER or MetaCyc_GJBD_422_MONOMER or MetaCyc_GJBD_4953_MONOMER.
- NH4(+) + D-glutamate ⇌ D-glutamine + H2O in the intracellular. D-Glutamine amidohydrolase (EC 3.5.1.2, 3.5.1.35, 3.5.1.38), encoded by Pfl01_1917 or Pfl01_3373.
- L-glutamate ⇌ D-glutamate in the intracellular. glutamate racemase (EC 5.1.1.3), encoded by Pfl01_4745 or MetaCyc_GJBD_4813_MONOMER.
- H(+) + ADP + phosphate + UDP-N-acetylmuramoyl-L-alanyl-D-glutamate(4-) ⇌ UDP-N-acetylmuramoyl-L-alaninate(3-) + ATP + D-glutamate in the intracellular. UDP-N-acetylmuramoyl-L-alanine:D-glutamate ligase(ADP-forming) (EC 6.3.2.9), encoded by Pfl01_4675 or MetaCyc_GJBD_4742_MONOMER.
- H(+) + UDP-N-acetylmuramoyl-L-alaninate(3-) + ADP + phosphate ⇌ ATP + L-alanine zwitterion + UDP-N-acetyl-alpha-D-muramate in the intracellular. UDP-N-acetylmuramate:L-alanine ligase (ADP-forming) (EC 6.3.2.8), encoded by Pfl01_4672 or MetaCyc_GJBD_4739_MONOMER.

Genes: Pfl01_3206, Pfl01_4874, Pfl01_0413, Pfl01_0414, Pfl01_3442, MetaCyc_GJBD_3254_MONOMER, MetaCyc_GJBD_421_MONOMER, MetaCyc_GJBD_422_MONOMER, MetaCyc_GJBD_4953_MONOMER, Pfl01_3373, Pfl01_1917, Pfl01_0344, Pfl01_2057, Pfl01_2122, Pfl01_2143, Pfl01_2828, Pfl01_4259, Pfl01_5407, Pfl01_5408, MetaCyc_GJBD_4004_MONOMER, MetaCyc_GJBD_4625_MONOMER, MetaCyc_GJBD_781_MONOMER, MetaCyc_GJBD_782_MONOMER, MetaCyc_GJBD_3421_MONOMER, MetaCyc_GJBD_4154_MONOMER, Pfl01_4672, MetaCyc_GJBD_4739_MONOMER, Pfl01_4675, MetaCyc_GJBD_4742_MONOMER, Pfl01_4745, MetaCyc_GJBD_4813_MONOMER